Methionine and cysteine metabolism in Klebsiella pneumoniae subsp pneumoniae KPNIH7
Subsystem of AGORA2 Klebsiella pneumoniae subsp pneumoniae KPNIH7, a genome-scale metabolic model of Klebsiella pneumoniae subsp pneumoniae KPNIH7, version 2.01. It holds 36 reactions and 56 genes.
Reactions are grouped by the subsystem they have in other AGORA2 strains.

reaction | equation | compartment | EC | gene rule | PMID
2-Hydroxy-3-keto-5-methylthiopentenyl-1-phosphate isomerase | 2-Hydroxy-3-keto-5-methylthiopentenyl-1-phosphate → 2,3-diketo-5-methylthio-1-phosphopentane | cytoplasm | 5.3.2.5 | KPNIH7_RS16005 | -
Acireductone Synthase (Homo Sapiens) | 2,3-diketo-5-methylthio-1-phosphopentane + H2O → 1,2-Dihydroxy-5-(Methylthio)Pent-1-En-3-One + H+ + phosphate | cytoplasm | - | KPNIH7_RS16005 | -
Acireductone Dixoygenase 1 (Homo Sapiens) | 1,2-Dihydroxy-5-(Methylthio)Pent-1-En-3-One + O2 → 2-keto-4-methylthiobutyrate + Formate + H+ | cytoplasm | - | WP_002894357.1 or KPNIH7_RS16000 | -
2-keto-4-methylthiobutyrate transamination | 2-keto-4-methylthiobutyrate + L-glutamate → 2-Oxoglutarate + L-methionine | cytoplasm | 2.6.1.5, 2.6.1.57 | KPNIH7_RS16010 | -
Cysteine Transaminase | 2-Oxoglutarate + L-cysteine ⇌ L-glutamate + 3-mercaptopyruvate | cytoplasm | 2.6.1.1, 2.6.1.3 | WP_002883310.1 | -
3-Mercaptopyruvate:Cyanide Sulfurtransferase | 3-mercaptopyruvate + Sulfite → Pyruvate + thiosulfate(2-) | cytoplasm | 2.8.1.2 | KPNIH7_RS11820 or WP_002895580.1 | -
3-sulfolactate bisulfite-lyase | 3-Sulfolactate ⇌ H+ + Pyruvate + Sulfite | cytoplasm | - | WP_002907764.1 or KPNIH7_RS21020 | -
cysteine synthase (Thiosulfate) | O-Acetyl-L-serine + Reduced thioredoxin + thiosulfate(2-) ⇌ Acetate + L-cysteine + H+ + Sulfite + Oxidized thioredoxin | cytoplasm | 2.5.1.47 | KPNIH7_RS07440 or WP_002891871.1 | -
Cysteine Desulfhydrase | L-cysteine + H2O → Hydrogen sulfide + Ammonium + Pyruvate | cytoplasm | 4.4.1.1 | KPNIH7_RS23060 or KPNIH7_RS23145 or WP_002882943.1 or WP_004150915.1 or WP_004149836.1 | -
cysteine synthase | O-Acetyl-L-serine + Hydrogen sulfide → Acetate + L-cysteine + H+ | cytoplasm | 2.5.1.47 | 1094167.3.134_7.peg or 1094167.3.4136_5.peg or 1094167.3.4145_7.peg or 1094167.3.924_8.peg | -
O-Acetyl-L-homoserine succinate-lyase (adding cysteine) | O-Acetyl-L-homoserine + L-cysteine → Acetate + L-cystathionine + H+ | cytoplasm | 2.5.1.48 | 1094167.3.3697.peg | -
Cystathionine G-Lyase | L-cystathionine + H2O → 2-Oxobutanoate + L-cysteine + Ammonium | cytoplasm | 4.4.1.1 | KPNIH7_RS23060 | -
O-succinylhomoserine lyase (elimination), reversible | H2O + O-Succinyl-L-homoserine ⇌ 2-Oxobutanoate + H+ + Ammonium + Succinate | cytoplasm | 4.2.99.9 | KPNIH7_RS09630 | -
O-succinylhomoserine lyase reversible | L-cysteine + O-Succinyl-L-homoserine ⇌ L-cystathionine + H+ + Succinate | cytoplasm | 4.2.99.9 | KPNIH7_RS09630 | -
cystathionine b-lyase | L-cystathionine + H2O → L-homocysteine + Ammonium + Pyruvate | cytoplasm | 4.4.1.8 | WP_004149836.1 or KPNIH7_RS23145 or WP_002882943.1 or WP_004150915.1 | -
Adenosylhomocysteinase | S-Adenosyl-L-homocysteine + H2O ⇌ Adenosine + L-homocysteine | cytoplasm | 3.3.1.1 | WP_004151492.1 or KPNIH7_RS02265 or KPNIH7_RS26510 or WP_002890202.1 or WP_002893884.1 | -
Cystathionine Beta-Synthase | L-homocysteine + L-serine → L-cystathionine + H2O | cytoplasm | 4.2.1.22 | 1094167.3.134_7.peg or 1094167.3.4136_5.peg or 1094167.3.4145_7.peg or 1094167.3.924_8.peg | -
homocysteine S-methyltransferase | S-Adenosyl-L-methionine + L-homocysteine → S-Adenosyl-L-homocysteine + H+ + L-methionine | cytoplasm | 2.1.1.10 | 1094167.3.236.peg | -
Methyltransferase | 5 Methyltetrahydropteroyltri L glutamate + S-Adenosyl-L-homocysteine + H+ ⇌ S-Adenosyl-L-methionine + Tetrahydropteroyltri L glutamate | cytoplasm | 2.1.1.- | KPNIH7_RS05935 or KPNIH7_RS14375 or WP_002909005.1 | -
S-adenosyl-L-methionine:(S)-coclaurine-N-methyltransferase | S-Adenosyl-L-methionine + (S)-Coclaurine ⇌ S-Adenosyl-L-homocysteine + H+ + (S)-N-Methylcoclaurine | cytoplasm | - | KPNIH7_RS13840 or WP_004151628.1 | -
S-adenosylhomocysteine nucleosidase reversible | S-Adenosyl-L-homocysteine + H2O ⇌ Adenine + S-Ribosyl-L-homocysteine | cytoplasm | 3.2.2.9 | KPNIH7_RS08100 and KPNIH7_RS08100 | -
S-ribosylhomocysteine cleavage enzyme | S-Ribosyl-L-homocysteine → 4,5-dihydroxy-2,3-pentanedione + L-homocysteine | cytoplasm | 4.4.1.21 | KPNIH7_RS25335 or WP_002914351.1 | -
Homocysteine Methyltransferase | L-homocysteine + S-Methyl-L-methionine → H+ + 2 L-methionine | cytoplasm | 2.1.1.10 | KPNIH7_RS26470 or WP_004144601.1 | -
Methionine Adenosyltransferase | ATP + H2O + L-methionine → S-Adenosyl-L-methionine + phosphate + Diphosphate | cytoplasm | 2.5.1.6 | KPNIH7_RS19285 | -
S-adenosyl-L-methionine:S-adenosyl-L-methionine 3-amino-3-carboxypropyltransferase | 3 S-Adenosyl-L-methionine ⇌ 3 5-Methylthioadenosine + 4 H+ + Nicotianamine | cytoplasm | - | WP_002891871.1 or KPNIH7_RS07440 | -
methionine g lyase | H2O + L-methionine → 2-Oxobutanoate + Methanethiol + Ammonium | cytoplasm | 4.4.1.11 | KPNIH7_RS17305 | -
L-methionine methanethiol-lyase | L-methionine ⇌ 2-Aminobut-2-enoate + Methanethiol | cytoplasm | - | KPNIH7_RS17305 | -
L-methionine-S-oxide reductase, reversible | L-Methionine Sulfoxide + Reduced thioredoxin ⇌ H2O + L-methionine + Oxidized thioredoxin | cytoplasm | 1.8.4.13, 1.8.4.14 | KPNIH7_RS12355 | -
Methionine Synthase | 5-Methyltetrahydrofolate + L-homocysteine → H+ + L-methionine + 5,6,7,8-Tetrahydrofolate | cytoplasm | 2.1.1.13 | 1094167.3.3445.peg | -
5 methyltetrahydropteroyltriglutamate homocysteine S methyltransferase | 5 Methyltetrahydropteroyltri L glutamate + L-homocysteine → L-methionine + Tetrahydropteroyltri L glutamate | cytoplasm | 2.1.1.14 | 1094167.3.2715_18.peg or 1094167.3.2786_20.peg or 1094167.3.4449_18.peg | -
3-Mercaptolactate:NAD+ Oxidoreductase | 3-Mercaptolactate + NAD+ ⇌ H+ + 3-mercaptopyruvate + NADH | cytoplasm | 1.1.1.27 | KPNIH7_RS14325 or WP_002904491.1 or KPNIH7_RS13915 or KPNIH7_RS06225 | -
3-Mercaptopyruvate Sulfurtransferase | hydrogen cyanide + 3-mercaptopyruvate → H+ + Pyruvate + thiocyanate | cytoplasm | 2.8.1.2 | KPNIH7_RS11820 or WP_002895580.1 | -
homoserine O-succinyltransferase | L-homoserine + Succinyl-CoA → CoA + O-Succinyl-L-homoserine | cytoplasm | 2.3.1.46 | 1094167.3.3450.peg | -
RE3009C | Phosphoadenosine phosphosulfate + Reduced thioredoxin → 2 H+ + adenosine 3,5-bismonophosphate(4-) + Sulfite + Oxidized thioredoxin | cytoplasm | - | (unknown gene and KPNIH7_RS24840) or WP_004150844.1 or WP_002903710.1 | -
Serine acetyltransferase (EC 2.3.1.30) | Acetyl-CoA + L-serine → O-Acetyl-L-serine + CoA | cytoplasm | 2.3.1.30 | 1094167.3.4388_1.peg | -
L-Serine Ammonia-Lyase Ec:4.3.1.17 | L-serine → Ammonium + Pyruvate | cytoplasm | 4.3.1.17 | (KPNIH7_RS24730 or KPNIH7_RS16875) and (KPNIH7_RS24730 or KPNIH7_RS16875) | -